1208_or_mb1_mdr_rdr_dp_mb2_lib_bz_fix (JorgeAEP/JorgeEspejel_MasterThesis): Purine metabolism
Organism: an organism or community that the file does not name
9 reactions and 8 genes.
The model file names no subsystems; reactions are grouped by the subsystem or pathway that their identifiers have in BiGG, VMH, KEGG or MetaCyc, so a group may be only a fragment of its pathway.

1. Allantoin transport in via proton symport (ALLTNt2r)
   Allantoin [extracellular space] + H+ [extracellular space] => Allantoin [cytosol] + H+ [cytosol]
   Genes: GJPKOK_02283

2. AP3S
   ADP + ATP + 4 H+ => P1,P3-Bis(5-adenosyl) triphosphate + Diphosphate  (cytosol)
   Genes: GJPKOK_03878

3. TPHAP
   H2O + P1,P3-Bis(5-adenosyl) triphosphate => ADP + AMP + 5 H+  (cytosol)

4. ATAH_1
   Allantoate + H2O <=> (-)-Ureidoglycolate + Urea  (cytosol)
   Genes: GJPKOK_03037

5. GDPDPKE
   ATP + GTP + 6 H+ => AMP + PppGpp  (cytosol)
   Genes: GJPKOK_00288 or GJPKOK_04004

6. GDTPR
   H2O + PppGpp => 8 H+ + Phosphate + Guanosine 3',5'-bis(diphosphate)  (cytosol)
   Genes: GJPKOK_02906 or GJPKOK_04004

7. PPGPPDPE
   H2O + PppGpp => GTP + 7 H+ + Diphosphate  (cytosol)
   Genes: GJPKOK_00288

8. Ribosylpyrimidine nucleosidase (GNNUC), EC 3.2.2.1, 3.2.2.8
   Guanosine + H2O => Guanine + D-Ribose  (cytosol)
   Genes: GJPKOK_03058

9. Nucleoside diphosphate kinase  ATPIDP (NDPK9), EC 2.7.4.6
   ATP + IDP <=> ADP + ITP  (cytosol)
   Genes: GJPKOK_01877